One subsystem of AGORA2 Pseudomonas aeruginosa PA21 ST175, a genome-scale metabolic model of Pseudomonas aeruginosa PA21 ST175, version 2.01: 19 reactions and 36 genes.
Reactions are grouped by the subsystem they have in other AGORA2 strains.

1. ATP:erythritol 4-phosphotransferase
   ATP + Erythritol ⇌ ADP + D-Erythritol 4-phosphate  (cytoplasm)
   Genes: H123_RS04645 or H123_RS04660 or WP_003092161.1 or WP_003092168.1 or WP_003083163.1

2. D-Fructose 1-Phosphate D-Glyceraldehyde-3-Phosphate-Lyase, EC 4.1.2.13
   D-Fructose 1-phosphate ⇌ Dihydroxyacetone phosphate + D-Glyceraldehyde  (cytoplasm)
   Genes: H123_RS14015

3. Rhamnulose-1-phosphate aldolase, EC 4.1.2.19
   L-Rhamnulose 1-phosphate ⇌ Dihydroxyacetone phosphate + (S)-lactaldehyde  (cytoplasm)
   Genes: H123_RS04490

4. Triokinase, EC 2.7.1.28
   ATP + D-Glyceraldehyde → ADP + Glyceraldehyde 3-phosphate + H+  (cytoplasm)
   Genes: H123_RS01940

5. Fructose-2, 6-Bisphosphate 2-Phosphatase, EC 3.1.3.46
   beta-D-fructofuranose 2,6-bisphosphate(4-) + H2O → D-Fructose 6-phosphate + phosphate  (cytoplasm)
   Genes: WP_003106611.1

6. ADP:D-fructose-6-phosphate 1-phosphotransferase
   ADP + D-Fructose 6-phosphate ⇌ AMP + D-Fructose 1,6-bisphosphate + H+  (cytoplasm)
   Genes: WP_003102340.1 or H123_RS28100

7. D-Fructose-6-phosphate D-erythrose-4-phosphate-lyase, EC 4.1.2.22
   D-Fructose 6-phosphate + phosphate → Acetyl phosphate + D-Erythrose 4-phosphate + H2O  (cytoplasm)
   Genes: H123_RS04490

8. mannitol-1-phosphate 5-dehydrogenase, EC 1.1.1.17
   D-Mannitol 1-phosphate + NAD+ ⇌ D-Fructose 6-phosphate + H+ + NADH  (cytoplasm)

9. Mannose-6-Phosphate Isomerase, EC 5.3.1.8
   D-Mannose 6-phosphate ⇌ D-Fructose 6-phosphate  (cytoplasm)
   Genes: H123_RS28970 or H123_RS04825 or H123_RS17515 or H123_RS19255

10. Fucokinase, EC 2.7.1.52
   ATP + L-fucose → ADP + L-Fucose 1-phosphate + H+  (cytoplasm)
   Genes: H123_RS04775 or WP_003107159.1

11. Mannose-1-Phosphate Guanylyltransferase (GDP), EC 2.7.7.22
   GDP + H+ + D-Mannose 1-phosphate → GDP-alpha-D-mannose(2-) + phosphate  (cytoplasm)
   Genes: H123_RS04825 or H123_RS28970 or H123_RS19255 or H123_RS19255 or H123_RS28970 or H123_RS04825

12. GDP-D-mannose:NAD+ 6-oxidoreductase, EC 1.1.1.132
   GDP-alpha-D-mannose(2-) + H2O + 2 NAD+ ⇌ GDP-D-mannuronate + 3 H+ + 2 NADH  (cytoplasm)
   Genes: H123_RS04880 or WP_003110461.1 or H123_RS04880 or WP_003110461.1

13. GDP-D-Mannose Dehydratase, EC 4.2.1.47
   GDP-alpha-D-mannose(2-) → GDP-4-dehydro-6-deoxy-alpha-D-mannose(2-) + H2O  (cytoplasm)
   Genes: H123_RS19245 or WP_003096890.1 or H123_RS19250

14. D-mannitol dehydrogenase, EC 1.1.1.67, 1.1.1.11
   D-Mannitol + NAD+ ⇌ D-Fructose + H+ + NADH  (cytoplasm)
   Genes: H123_RS24600

15. Hexokinase (D-Fructose:ATP), EC 2.7.1.1, 2.7.1.4
   ATP + D-Fructose → ADP + D-Fructose 6-phosphate + H+  (cytoplasm)
   Genes: WP_003106865.1 or H123_RS24610

16. xylose isomerase, EC 5.3.1.5
   D-glucose ⇌ D-Fructose  (cytoplasm)
   Genes: H123_RS23595 or WP_003100194.1

17. mannitol:NAD+ 1-oxidoreductase
   D-Mannitol + NAD+ ⇌ H+ + D-Mannose + NADH  (cytoplasm)
   Genes: WP_003105368.1

18. Phosphomannomutase, EC 5.4.2.8
   D-Mannose 1-phosphate ⇌ D-Mannose 6-phosphate  (cytoplasm)
   Genes: H123_RS20565 or WP_003098295.1 or H123_RS26745

19. salicylaldehyde:NAD+ oxidoreductase
   H2O + NAD+ + Salicylaldehyde ⇌ 2 H+ + NADH + Salicylic acid, o-Hydroxybenzoic acid  (cytoplasm)
   Genes: WP_003104205.1 or H123_RS27355 or WP_003104203.1 or H123_RS05945 or WP_003102868.1

Subsystem: Fructose and mannose metabolism